# Sulfur relay system - Acinetobacter baumannii TYTH-1
KEGG pathway abh04122
Organism: Acinetobacter baumannii TYTH-1 (Prokaryotes > Bacteria > other Gammaproteobacteria > Acinetobacter)
Derived from the reference map by orthology, which does not show that the pathway is active here.
Class: Genetic Information Processing > Folding, sorting and degradation

Interactions and regulation (reference wiring, genes placed by orthology)
  M3Q_2011 [iscS] activates M3Q_126 [TST].
  M3Q_2011 [iscS] activates M3Q_2730 [tusA]/M3Q_631 [tusA].
  M3Q_2730 [tusA]/M3Q_631 [tusA] activates M3Q_2459 [tusD].
  M3Q_2459 [tusD] activates M3Q_2462 [tusE].
  M3Q_2462 [tusE] activates M3Q_2950 [mnmA] by binding.
  M3Q_2011 [iscS] activates M3Q_2593 [moeB].

Genes
  M3Q_2011: cysteine desulfurase IscS [K04487; EC 2.8.1.7]
  M3Q_126: hypothetical protein [K01011; EC 2.8.1.1, 2.8.1.2]
  M3Q_2730: putative redox protein, regulator of disulfide bond formation [K04085; EC 2.8.1.-]
  M3Q_631: small ubiquitous protein required for normal growth [K04085; EC 2.8.1.-]
  M3Q_2459: hypothetical protein [K07235; EC 2.8.1.-]
  M3Q_2462: dissimilatory sulfite reductase (desulfoviridin) subunit gamma [K11179; EC 2.8.1.-]
  M3Q_2950: tRNA-specific 2-thiouridylase MnmA [K00566; EC 2.8.1.13]
  M3Q_2468: molybdopterin converting factor, large subunit [K03635; EC 2.8.1.12]
  M3Q_2470: molybdenum cofactor biosynthesis protein [K03639; EC 4.1.99.22]
  M3Q_2593: dinucleotide-utilizing protein [K21029; EC 2.7.7.80]
  M3Q_2733: thiamine biosynthesis protein ThiS [K03154]
